One subsystem of S27_minglc_871_04-11-2021 (andreas-wagner-uzh/community-assembly-2022), a genome-scale metabolic model of an organism or community that the file does not name: 14 reactions.
The model file names no subsystems; reactions are grouped by the subsystem or pathway that their identifiers have in BiGG, VMH, KEGG or MetaCyc, so a group may be only a fragment of its pathway.

1. L-arginine:pyruvate aminotransferase
   Pyruvate + L-Arginine → L-Alanine + 2-Oxo-5-guanidinopentanoate  (cytosol)

2. L-1-Pyrroline-3-hydroxy-5-carboxylate spontaneous conversion to L-4-Hydroxyglutamate semialdehyde, mitochondrial
   H2O + 3-Hydroxy-L-1-pyrroline-5-carboxylate ⇌ L-4-Hydroxyglutamatesemialdehyde  (cytosol)

3. L-erythro-4-Hydroxyglutamate:NAD+ oxidoreductase
   H2O + NAD + L-4-Hydroxyglutamatesemialdehyde → NADH + H+ + (2S,4R)-2-amino-4-hydroxypentanedioate  (cytosol)

4. N2-Acetyl-L-ornithine amidohydrolase
   H2O + acorn → Acetate + Ornithine  (cytosol)

5. Carbamoyl-phosphate:L-ornithine carbamoyltransferase
   Ornithine + cbp → Phosphate + citr-L  (cytosol)

6. L-Arginine iminohydrolase
   H2O + L-Arginine ⇌ NH3 + citr-L  (cytosol)

7. L-Ornithine ammonia-lyase(cyclizing)
   Ornithine ⇌ NH3 + L-Proline  (cytosol)

8. L-proline:NAD+ 2-oxidoreductase
   NAD + L-Proline → NADH + H+ + 1-Pyrroline-2-carboxylate  (cytosol)

9. L-Proline,2-oxoglutarate:oxygen oxidoreductase (4-hydroxylating)
   O2 + 2-Oxoglutarate + L-Proline → CO2 + Succinate + trans-4-Hydroxy-L-proline  (cytosol)

10. L-Proline:NAD+ 5-oxidoreductase
   NAD + L-Proline ⇌ NADH + H+ + 1pyr5c  (cytosol)

11. L-Ornithine:2-oxo-acid aminotransferase
   2-Oxoglutarate + Ornithine ⇌ L-Glutamate + glu5sa  (cytosol)

12. L-Glutamate 5-semialdehyde:NAD+ oxidoreductase
   H2O + NAD + glu5sa ⇌ NADH + L-Glutamate + H+  (cytosol)

13. 4-Guanidinobutanal:NAD+ 1-oxidoreductase
   H2O + NAD + 4-Guanidinobutanal → NADH + H+ + 4-Guanidinobutanoate  (cytosol)

14. 4-Guanidinobutanoate amidinohydrolase
   H2O + 4-Guanidinobutanoate ⇌ urea + 4abut  (cytosol)

Subsystem: Arginine and proline metabolism